EMBL GEMs Reyranella massiliensis 521: Anaplerotic Reactions
Organism: Reyranella massiliensis 521
4 reactions and 6 genes.
The model file names no subsystems; reactions are grouped by the subsystem or pathway that their identifiers have in BiGG, VMH, KEGG or MetaCyc, so a group may be only a fragment of its pathway.

1. Malic enzyme (NADP) (ME2), EC 1.1.1.40
   L-Malate + NADP+ => CO2 + NADPH + Pyruvate  (cytosol)
   Genes: WP_020696903.1 or WP_043286662.1

2. Inorganic diphosphatase (PPA), EC 3.6.1.1
   H2O + Diphosphate => H+ + 2 Phosphate  (cytosol)
   Genes: WP_020694398.1 or WP_020695459.1 or WP_020697517.1

3. Inorganic triphosphatase (PPA2), EC 3.6.1.25
   H2O + Inorganic triphosphate => H+ + Phosphate + Diphosphate  (cytosol)
   Genes: WP_020694398.1 or WP_020695459.1

4. Phosphoenolpyruvate carboxykinase (PPCK), EC 4.1.1.49
   ATP + Oxaloacetate => ADP + CO2 + Phosphoenolpyruvate  (cytosol)
   Genes: WP_020699494.1